Glycerolipid metabolism in Haemophilus haemolyticus
Subsystem of 726.440 (emmamglass/PATHGENN), a genome-scale metabolic model of Haemophilus haemolyticus. It holds 4 reactions and 6 genes.
The model file names no subsystems; reactions are grouped by the subsystem or pathway that their identifiers have in BiGG, VMH, KEGG or MetaCyc, so a group may be only a fragment of its pathway.
Gene identifiers with a prefix, such as cohn:KCTCHS21_57100, appear to be sequence matches in KEGG and can belong to other species.

- Phosphatidylglycerol + Diglucosyl-diacylglycerol ⇌ Glycerophosphoglycoglycerolipid + 1,2-Diacyl-sn-glycerol in the cytosol. Phosphatidylglycerol:Membrane-Derived-Oligosaccharide-D-Glucose Glycerophosphotransferase (EC 2.7.8.20), encoded by cohn:KCTCHS21_57100 or rub:GBA63_06605 or bkw:BkAM31D_04400.
- ATP + 1,2-Diacyl-sn-glycerol ⇌ ADP + H+ + 1,2-diacyl-sn-glycerol 3-phosphate in the cytosol. ATP:1,2-diacylglycerol 3-phosphotransferase (EC 2.7.1.107), encoded by hif:HIBPF_02850.
- Glycerol-3-phosphate + H2O → Glycerol + Phosphate in the cytosol. Sn-Glycerol-3-Phosphate Phosphohydrolase (EC 3.1.3.21), encoded by vpn:A21D_00453.
- ATP + Glycerol ⇌ ADP + H+ + Glycerol-3-phosphate in the cytosol. ATP:glycerol 3-phosphotransferase (EC 2.7.1.30), encoded by hhz:NCTC10839_00516.

Genes: cohn:KCTCHS21_57100, rub:GBA63_06605, bkw:BkAM31D_04400, hif:HIBPF_02850, vpn:A21D_00453, hhz:NCTC10839_00516